Butanoate metabolism in Lactobacillus reuteri MM2 3
Subsystem of AGORA2 Lactobacillus reuteri MM2 3, a genome-scale metabolic model of Lactobacillus reuteri MM2 3, version 2.01. It holds 5 reactions and 4 genes.
Reactions are grouped by the subsystem they have in other AGORA2 strains.

- (S)-2-Acetolactate + H+ => (R)-Acetoin + CO2 in the cytoplasm. acetolactate decarboxylase (EC 4.1.1.5), encoded by 585517.3.peg.537.
- R R 2 3 Butanediol + NAD+ <=> (R)-Acetoin + H+ + NADH in the cytoplasm. R R butanediol dehydrogenase (EC 1.1.1.4), encoded by 585517.3.peg.645.
- Acetoacetyl-CoA + H+ + NADPH => (S)-3-hydroxybutanoyl-CoA(4-) + NADP+ in the cytoplasm. acetoacetyl-CoA reductase reversible, encoded by 585517.3.peg.506.
- H2O + NAD+ + Succinic semialdehyde <=> 2 H+ + NADH + Succinate in the cytoplasm. succinate-semialdehyde dehydrogenase (NAD), reversible (EC 1.2.1.16, 1.2.1.24), encoded by 585517.3.peg.440.
- H2O + NADP+ + Succinic semialdehyde <=> 2 H+ + NADPH + Succinate in the cytoplasm. succinate-semialdehyde dehydrogenase (NADP), reversible (EC 1.2.1.16), encoded by 585517.3.peg.440.

Genes: 585517.3.peg.537, 585517.3.peg.645, 585517.3.peg.506, 585517.3.peg.440